fluoroacetate and fluorothreonine biosynthesis in an organism or community that the file does not name
Subsystem of SRR22360833_bin.13 (ParkinsonLab/Chicken_microbiome), a genome-scale metabolic model of an organism or community that the file does not name. It holds 11 reactions and 1 gene.

1. Adenosine:phosphate alpha-D-ribosyltransferase (rxn01138_c0), EC 2.4.2.1
   Phosphate + Adenosine <-> Adenine + Ribose 1-phosphate  (cytosol)
   Genes: k141_193792_6334_5552

2. Deoxyadenosine:orthophosphate ribosyltransferase (rxn01859_c0), EC 2.4.2.1
   Phosphate + Deoxyadenosine <-> Adenine + deoxyribose-1-phosphate  (cytosol)
   Genes: k141_193792_6334_5552

3. Deoxyguanosine:orthophosphate ribosyltransferase (rxn01446_c0), EC 2.4.2.1
   Phosphate + Deoxyguanosine <-> Guanine + deoxyribose-1-phosphate  (cytosol)
   Genes: k141_193792_6334_5552

4. guanosine:phosphate alpha-D-ribosyltransferase (rxn01548_c0), EC 2.4.2.1
   Phosphate + Guanosine <-> Ribose 1-phosphate + Guanine  (cytosol)
   Genes: k141_193792_6334_5552

5. inosine:phosphate alpha-D-ribosyltransferase (rxn01358_c0), EC 2.4.2.1
   Phosphate + Inosine <-> Ribose 1-phosphate + HYXN  (cytosol)
   Genes: k141_193792_6334_5552

6. Deoxyinosine:orthophosphate ribosyltransferase (rxn01985_c0), EC 2.4.2.1
   Phosphate + Deoxyinosine <-> HYXN + deoxyribose-1-phosphate  (cytosol)
   Genes: k141_193792_6334_5552

7. deoxyuridine:orthophosphate 2-deoxy-D-ribosyltransferase (rxn01799_c0), EC 2.4.2.1
   Phosphate + Deoxyuridine <-> Uracil + deoxyribose-1-phosphate  (cytosol)
   Genes: k141_193792_6334_5552

8. purine-nucleoside:phosphate ribosyltransferase (rxn01684_c0), EC 2.4.2.1
   Phosphate + Nebularine <-> Ribose 1-phosphate + Purine  (cytosol)
   Genes: k141_193792_6334_5552

9. N-Ribosylnicotinamide:orthophosphate ribosyltransferase (rxn01646_c0), EC 2.4.2.1
   Phosphate + N-Ribosylnicotinamide -> H+ + Ribose 1-phosphate + Nicotinamide  (cytosol)
   Genes: k141_193792_6334_5552

10. Nicotinate D-ribonucleoside:orthophosphate ribosyltransferase (rxn01647_c0), EC 2.4.2.1
   Phosphate + Nicotinate D-ribonucleoside -> H+ + Ribose 1-phosphate + Niacin  (cytosol)
   Genes: k141_193792_6334_5552

11. Xanthosine:orthophosphate ribosyltransferase (rxn01649_c0), EC 2.4.2.1
   Phosphate + Xanthosine -> Ribose 1-phosphate + XAN  (cytosol)
   Genes: k141_193792_6334_5552